One subsystem of bin_19_unicycler (gzampieri/coco_paper), a genome-scale metabolic model of an organism or community that the file does not name: 10 reactions and 7 genes.
The model file names no subsystems; reactions are grouped by the subsystem or pathway that their identifiers have in BiGG, VMH, KEGG or MetaCyc, so a group may be only a fragment of its pathway.

reaction | equation | compartment | EC | gene rule | PMID
Aspartate kinase | L-Aspartate + ATP <=> 4-Phospho-L-aspartate + ADP | cytosol | 2.7.2.4 | bin_19_unicycler__1_115 | -
Aspartate-semialdehyde dehydrogenase | L-Aspartate 4-semialdehyde + NADP+ + Phosphate <=> 4-Phospho-L-aspartate + H+ + NADPH | cytosol | 1.2.1.11 | bin_19_unicycler__44_6 | -
L-allo-threonine dehydrogenase | L-Allo-threonine + NADP+ <=> L-2-Amino-3-oxobutanoate + H+ + NADPH | cytosol | 1.1.1.381 | bin_19_unicycler__35_9 | -
Homoserine dehydrogenase (NADPH) | L-Homoserine + NADP+ <=> L-Aspartate 4-semialdehyde + H+ + NADPH | cytosol | 1.1.1.3 | bin_19_unicycler__1_115 | -
Dihydrodipicolinate synthase | L-Aspartate 4-semialdehyde + Pyruvate => 2,3-Dihydrodipicolinate + H+ + 2 H2O | cytosol | - | bin_19_unicycler__20_3 | -
Dihydrodipicolinate reductase (NADPH) | 2,3-Dihydrodipicolinate + H+ + NADPH => NADP+ + 2,3,4,5-Tetrahydrodipicolinate | cytosol | 1.3.1.26 | bin_19_unicycler__9_29 | -
Tetrahydrodipicolinate succinylase | H2O + Succinyl-CoA + 2,3,4,5-Tetrahydrodipicolinate => CoA + N-Succinyl-2-L-amino-6-oxoheptanedioate | cytosol | 2.3.1.117 | bin_19_unicycler__14_15 | -
Succinyldiaminopimelate transaminase | 2-Oxoglutarate + N-Succinyl-LL-2,6-diaminoheptanedioate <=> L-Glutamate + N-Succinyl-2-L-amino-6-oxoheptanedioate | cytosol | 2.6.1.17 | - | -
Succinyl-diaminopimelate desuccinylase | H2O + N-Succinyl-LL-2,6-diaminoheptanedioate => LL-2,6-Diaminoheptanedioate + Succinate | cytosol | 3.5.1.18 | - | -
Diaminopimelate epimerase | LL-2,6-Diaminoheptanedioate <=> Meso-2,6-Diaminoheptanedioate | cytosol | 5.1.1.7 | bin_19_unicycler__3_47 | -

Genes: bin_19_unicycler__44_6, bin_19_unicycler__1_115, bin_19_unicycler__35_9, bin_19_unicycler__3_47, bin_19_unicycler__9_29, bin_19_unicycler__20_3, bin_19_unicycler__14_15

Subsystem: Threonine and Lysine Metabolism